# Nitrogen metabolism - Cronobacter sakazakii ATCC 29544
KEGG pathway csj00910
Organism: Cronobacter sakazakii ATCC 29544 (Prokaryotes > Bacteria > Enterobacteria > Cronobacter)
Derived from the reference map by orthology, which does not show that the pathway is active here.
Class: Metabolism > Energy metabolism

## Assimilatory nitrate reduction, nitrate => ammonia (module M00531, complete in this genome)
(1) Nitrate <=> Nitrite. Nitrite + Acceptor + H2O <=> Nitrate + Reduced acceptor (R00798, EC 1.7.99.-). Catalysed by nitrate reductase / nitrite oxidoreductase, alpha subunit: CSK29544_02822; nitrate reductase / nitrite oxidoreductase, beta subunit: CSK29544_02823; assimilatory nitrate reductase catalytic subunit: CSK29544_02816; nitrate reductase gamma subunit: CSK29544_02825.
(2) Nitrite => Ammonia. Ammonia + 3 NAD+ + 2 H2O <=> Nitrite + 3 NADH + 3 H+ (R00787, EC 1.7.1.15, 1.7.1.4). Catalysed by nitrite reductase [NAD(P)H]: CSK29544_02815; nitrite reductase (NADH) large subunit: CSK29544_01253; nitrite reductase (NADH) small subunit: CSK29544_01252. Alternatively: Ammonia + 3 NADP+ + 2 H2O <=> Nitrite + 3 NADPH + 3 H+ (R00789, EC 1.7.1.4). Catalysed by nitrite reductase [NAD(P)H]: CSK29544_02815.

## Further reactions
* Nitrate => Nitrite. Nitrate + Hydroquinone <=> Nitrite + Quinone + H2O (R09497, EC 1.7.5.1). Catalysed by nitrate reductase / nitrite oxidoreductase, alpha subunit: CSK29544_02822; nitrate reductase / nitrite oxidoreductase, beta subunit: CSK29544_02823; nitrate reductase gamma subunit: CSK29544_02825.
* Carbamoyl phosphate => Carbamate. ATP + Carbamate <=> ADP + Carbamoyl phosphate (R01395, EC 2.7.2.2). Catalysed by carbamate kinase: CSK29544_00405.
* Ammonia => L-Glutamine. ATP + L-Glutamate + Ammonia <=> ADP + Orthophosphate + L-Glutamine (R00253, EC 6.3.1.2). Catalysed by glutamine synthetase: CSK29544_00977.
* L-Glutamate <=> Ammonia. L-Glutamate + NADP+ + H2O <=> 2-Oxoglutarate + Ammonia + NADPH + H+ (R00248, EC 1.4.1.13). Catalysed by glutamate synthase (NADPH) large chain: CSK29544_00580; glutamate synthase (NADPH) small chain: CSK29544_00581.
* L-Glutamine => L-Glutamate. 2 L-Glutamate + NADP+ <=> L-Glutamine + 2-Oxoglutarate + NADPH + H+ (R00114, EC 1.4.1.13). Catalysed by glutamate synthase (NADPH) large chain: CSK29544_00580; glutamate synthase (NADPH) small chain: CSK29544_00581.
* CO2 => HCO3-. HCO3- + H+ <=> CO2 + H2O (R10092, EC 4.2.1.1). Catalysed by carbonic anhydrase: CSK29544_04238, CSK29544_00130.
* Hydroxylamine => Ammonia. Ammonia + NAD+ + H2O <=> Hydroxylamine + NADH + H+ (R00143, EC 1.7.99.1). Catalysed by hydroxylamine reductase: CSK29544_03770.

## Other genes on the map
* CSK29544_02821: nitrite extrusion protein [K02575]
* CSK29544_02812: nitrate transporter protein NrtA [K15576]
* CSK29544_02813: nitrate transport permease NrtB [K15577]
* CSK29544_02814: nitrate transporter protein NrtC [K15578; EC 7.3.2.4]

## Modules complete in this genome
* Assimilatory nitrate reduction, nitrate => ammonia (M00531)
* Dissimilatory nitrate reduction, nitrate => ammonia (M00530)
